One subsystem of 1496.2748.PATRIC.KEGGprot.bhi (csbl/cdifficile_diet_interactions), a genome-scale metabolic model of an organism or community that the file does not name: 7 reactions and 14 genes.
The model file names no subsystems; reactions are grouped by the subsystem or pathway that their identifiers have in BiGG, VMH, KEGG or MetaCyc, so a group may be only a fragment of its pathway.
Identifiers like cck:Ccar_06355 are KEGG genes, often of other species, which seem to stand in for this genome's matching genes.

1. Monoacylglycerol Acylhydrolase, EC 3.1.1.23, 3.1.1.79
   Glyceride + H2O <=> Carboxylic acid + H+ + Glycerol  (cytosol)
   Genes: cck:Ccar_06355 or pob:LPB03_09055

2. ATP:glycerol 3-phosphotransferase, EC 2.7.1.30
   ATP + Glycerol <=> ADP + H+ + Glycerol-3-phosphate  (cytosol)
   Genes: cdc:CD196_0688 or cdc:CD196_1250

3. D-Glyceraldehyde:Nad+ Oxidoreductase, EC 1.2.1.3
   H2O + NAD + D-Glyceraldehyde => NADH + 2 H+ + Glycerate  (cytosol)
   Genes: cdc:CD196_2070

4. Acyl-Coa:1,2-Diacyl-Sn-Glycerol O-Acyltransferase, EC 2.3.1.20
   Triglyceride + CoA <=> Acyl-CoA + 1,2-Diacyl-sn-glycerol  (cytosol)
   Genes: sals:SLNWT_5536

5. UDPglucose:1,2-diacylglycerol 3-D-glucosyltransferase, EC 2.4.1.157, 2.4.1.336
   1,2-Diacyl-sn-glycerol + UDP-glucose <=> Glcbeta1->3acyl2Gro + UDP  (cytosol)
   Genes: mpz:Marpi_0366 or tur:AT726_09390 or cdc:CD196_1208 or cdc:CD196_0019 or tnr:Thena_0183

6. Diglucosyl diacylglycerol synthase, EC 2.4.1.-, 2.4.1.315
   UDP-glucose + Glcbeta1->3acyl2Gro <=> Diglucosyl-diacylglycerol + UDP  (cytosol)
   Genes: tur:AT726_09390 or cdc:CD196_1208 or cdc:CD196_0019

7. ATP:1,2-diacylglycerol 3-phosphotransferase, EC 2.7.1.107
   ATP + 1,2-Diacyl-sn-glycerol <=> ADP + H+ + 1,2-diacyl-sn-glycerol 3-phosphate  (cytosol)
   Genes: apr:Apre_0330 or pdc:CDIF630_02283 or cdf:CD630_24390

Genes: cck:Ccar_06355, pob:LPB03_09055, mpz:Marpi_0366, tur:AT726_09390, cdc:CD196_1208, cdc:CD196_0019, tnr:Thena_0183, apr:Apre_0330, pdc:CDIF630_02283, cdf:CD630_24390, cdc:CD196_0688, cdc:CD196_1250, cdc:CD196_2070, sals:SLNWT_5536

Subsystem: Glycerolipid metabolism